AGORA2 Bifidobacterium breve NCFB 2258: Glycolysis/gluconeogenesis
Organism: Bifidobacterium breve NCFB 2258
24 reactions and 23 genes.

- Ethanol + Nicotinamide adenine dinucleotide <=> Acetaldehyde + proton + Nicotinamide adenine dinucleotide - reduced in the cytosol. alcohol dehydrogenase (ethanol) (EC 1.1.1.1, 1.1.1.71), encoded by B2258_RS08325. Rhea 25293; KEGG R00754; MetaNetX MNXR95725.
- Acetaldehyde + Water + Nicotinamide adenine dinucleotide => Acetate + 2 proton + Nicotinamide adenine dinucleotide - reduced in the cytosol. Aldehyde Dehydrogenase (Acetaldehyde, NAD) (EC 1.2.1.3, 1.2.1.5), encoded by B2258_RS02690. Rhea 25297; KEGG R00710; MetaNetX MNXR95749.
- D-Glycerate 2-phosphate <=> Water + Phosphoenolpyruvate in the cytosol. Enolase (EC 4.2.1.11), encoded by B2258_RS03475. Rhea 10167; KEGG R00658; MetaNetX MNXR97932.
- ADP + proton + Phosphoenolpyruvate => ATP + Pyruvate in the cytosol. Pyruvate Kinase (EC 2.7.1.40), encoded by B2258_RS03645. Rhea 18160; KEGG R00200; MetaNetX MNXR103371.
- L-lactate + Nicotinamide adenine dinucleotide <=> proton + Nicotinamide adenine dinucleotide - reduced + Pyruvate in the cytosol. L-Lactate Dehydrogenase (EC 1.1.1.27), encoded by B2258_RS04820 or B2258_RS06255. Rhea 23447; KEGG R00703; MetaNetX MNXR101040.
- beta D-glucose <=> D-glucose in the cytosol. aldose 1-epimerase (glucose), reversible (EC 5.1.3.3), encoded by B2258_RS06075 or B2258_RS09525 or B2258_RS06070. MetaNetX MNXR93728.
- ATP + D-glucose => ADP + D-Glucose 6-phosphate + proton in the cytosol. Hexokinase (D-Glucose:ATP) (EC 2.7.1.1, 2.7.1.2), encoded by B2258_RS07870. Rhea 17828; KEGG R00299; MetaNetX MNXR100612.
- D-Glucose 6-phosphate <=> beta-D-glucose 6-phosphate in the cytosol. alpha-D-Glucose 6-phosphate ketol-isomerase (EC 5.3.1.9), encoded by B2258_RS01870. MetaNetX MNXR69084.
- beta-D-glucose 6-phosphate <=> D-Fructose 6-phosphate in the cytosol. beta-D-Glucose 6-phosphate ketol-isomerase (EC 5.3.1.9), encoded by B2258_RS01870. MetaNetX MNXR82946.
- ATP + D-Fructose 6-phosphate => ADP + D-Fructose 1,6-bisphosphate + proton in the cytosol. Phosphofructokinase (EC 2.7.1.11), no gene assigned. MetaNetX MNXR102507.
- D-Fructose 1,6-bisphosphate <=> Dihydroxyacetone phosphate + Glyceraldehyde 3-phosphate in the cytosol. Fructose-Bisphosphate Aldolase (EC 4.1.2.13), encoded by B2258_RS00405. Rhea 14732; KEGG R01068; MetaNetX MNXR99459.
- Dihydroxyacetone phosphate <=> Glyceraldehyde 3-phosphate in the cytosol. Triose-Phosphate Isomerase (EC 5.3.1.1), encoded by B2258_RS04810. KEGG R01015; MetaNetX MNXR104918.
- Glyceraldehyde 3-phosphate + Nicotinamide adenine dinucleotide + hydrogenphosphate <=> 3-Phospho-D-glyceroyl phosphate + proton + Nicotinamide adenine dinucleotide - reduced in the cytosol. Glyceraldehyde-3-Phosphate Dehydrogenase (EC 1.2.1.12, 1.2.1.59), encoded by B2258_RS06055. Rhea 10303; KEGG R01061; MetaNetX MNXR100040.
- 3-Phospho-D-glyceroyl phosphate + Water => 3-Phospho-D-glycerate + proton + hydrogenphosphate in the cytosol. Acylphosphatase (EC 3.6.1.7), encoded by B2258_RS06320. KEGG R01515; MetaNetX MNXR95410.
- 3-Phospho-D-glycerate + ATP <=> 3-Phospho-D-glyceroyl phosphate + ADP in the cytosol. Phosphoglycerate Kinase (EC 2.7.2.3), encoded by B2258_RS04805. Rhea 14804; KEGG R01512; MetaNetX MNXR102538.
- D-Glycerate 2-phosphate <=> 3-Phospho-D-glycerate in the cytosol. Phosphoglycerate Mutase (EC 5.4.2.1, 5.4.2.11, 5.4.2.12), encoded by B2258_RS07960 or B2258_RS03775. Rhea 15904; KEGG R01518; MetaNetX MNXR102547.
- D-Glucose 6-phosphate <=> D-Fructose 6-phosphate in the cytosol. Glucose-6-Phosphate Isomerase (EC 5.3.1.9), encoded by B2258_RS01870. MetaNetX MNXR102535.
- beta D-Glucose 1-phosphate <=> beta-D-glucose 6-phosphate in the cytosol. phosphoglucomutase (EC 5.4.2.2), encoded by B2258_RS08580. MetaNetX MNXR6562.
- D-Glucose 1-phosphate <=> D-Glucose 6-phosphate in the cytosol. Phosphoglucomutase (EC 5.4.2.2, 5.4.2.5, 5.4.2.8), encoded by B2258_RS08075. KEGG R08639; MetaNetX MNXR102548.
- ATP + D-Glucose 1-phosphate + proton => ADP alpha-D-glucoside(2-) + Diphosphate in the cytosol. glucose-1-phosphate adenylyltransferase (EC 2.7.7.27), encoded by unknown gene and B2258_RS04420. MetaNetX MNXR33815.
- ATP + beta D-glucose => ADP + beta-D-glucose 6-phosphate + proton in the cytosol. ATPD-glucose 6-phosphotransferase (EC 2.7.1.1), encoded by B2258_RS07870. MetaNetX MNXR5673.
- dihydrolipoamide + Nicotinamide adenine dinucleotide => proton + lipoamide + Nicotinamide adenine dinucleotide - reduced in the cytosol. pyruvate dehydrogenase (dihydrolipoamide dehydrogenase) (EC 1.8.1.4), encoded by B2258_RS03205 or B2258_RS08090. MetaNetX MNXR55548.
- ATP + D-Tagatose 6-phosphate => ADP + proton + D-Tagatose 1,6-biphosphate in the cytosol. Phosphofructokinase (EC 2.7.1.11), no gene assigned. MetaNetX MNXR4173.
- D-Glyceraldehyde + Water + Nicotinamide adenine dinucleotide <=> D-glycerate + 2 proton + Nicotinamide adenine dinucleotide - reduced in the cytosol. D-Glyceraldehyde:NAD+ Oxidoreductase Ec:1.2.1.3, encoded by B2258_RS02690. MetaNetX MNXR2740.

Genes: B2258_RS06320, B2258_RS08325, B2258_RS02690, B2258_RS03475, B2258_RS00405, B2258_RS01870, B2258_RS06075, B2258_RS09525, B2258_RS06070, B2258_RS06055, B2258_RS04420, B2258_RS07870, B2258_RS04820, B2258_RS06255, B2258_RS03205, B2258_RS08090, B2258_RS04805, B2258_RS07960, B2258_RS03775, B2258_RS08075, B2258_RS08580, B2258_RS03645, B2258_RS04810